One subsystem of Path2Models BMID000000141077, a genome-scale metabolic model of Helicobacter bizzozeronii (strain CIII-1): 1 reaction and 1 gene.
The model assigns no subsystems; reactions are grouped by the KEGG pathway of their KEGG reaction, so a group may be only a fragment of its pathway. Arrows are two-way because the pipeline did not curate directions.

1. ATP:D-glucose 6-phosphotransferase, EC 2.7.1.1, 2.7.1.2
   H(+) + beta-D-glucose 6-phosphate(2-) + ADP <-> ATP + D-glucopyranose  (intracellular)
   Genes: HBZC1_13390
   KEGG R00299

Subsystem: Butirosin and neomycin biosynthesis